Arginine and proline metabolism in Saccharomyces cerevisiae S288C
Subsystem of The Consensus Genome-Scale Metabolic Model of Yeast (hongzhonglu/digital_cell_course), a genome-scale metabolic model of Saccharomyces cerevisiae S288C. It holds 26 reactions and 18 genes.

- H+ + S-adenosyl-L-methionine -> carbon dioxide + S-adenosylmethioninamine in the cytoplasm. adenosylmethionine decarboxylase (EC 4.1.1.50), encoded by SPE2. PMID 3087344. KEGG R00178; MetaNetX MNXR95455.
- putrescine + S-adenosylmethioninamine -> 5'-S-methyl-5'-thioadenosine + H+ + spermidine in the cytoplasm. spermidine synthase (EC 2.5.1.16), encoded by SPE3. KEGG R01920; MetaNetX MNXR95860.
- H2O [cytoplasm] + spermidine [cytoplasm] + ubiquinone-6 [mitochondrion] -> 4-aminobutanal [cytoplasm] + trimethylenediamine [cytoplasm] + ubiquinol-6 [mitochondrion]. deoxyhypusine synthase, cytosolic/mitochondrial (EC 2.5.1.46), encoded by DYS1. MetaNetX MNXR136013.
- 4-aminobutanal + H2O + NADP(+) <-> gamma-aminobutyrate + 2 H+ + NADPH in the cytoplasm. 4-Aminobutyraldehyde:NAD+ oxidoreductase (EC 1.2.1.3), encoded by HFD1. KEGG R01986; MetaNetX MNXR94991. added after new annotation (PR #142)
- 4-aminobutanal + H2O + NAD -> gamma-aminobutyrate + 2 H+ + NADH in the cytoplasm. 4-aminobutanal:NAD+ 1-oxidoreductase; 4-aminobutyraldehyde:NAD+ oxidoreductase (EC 1.2.1.3), encoded by HFD1. KEGG R02549; MetaNetX MNXR95191. added after new annotation (PR #142)
- S-adenosylmethioninamine + spermidine -> 5'-S-methyl-5'-thioadenosine + H+ + spermine in the cytoplasm. spermine synthase (EC 2.5.1.22), encoded by SPE4. KEGG R02869; MetaNetX MNXR96042.
- H2O + oxygen + spermine -> 3-aminopropanal + hydrogen peroxide + spermidine in the cytoplasm. poylamine oxidase (EC 1.5.3.17), encoded by FMS1. PMID 12670477. KEGG R09076; MetaNetX MNXR103059.
- acetyl-CoA + spermidine -> coenzyme A + H+ + N(1)-acetylspermidine in the cytoplasm. spermidine acetyltransferase, no gene assigned. MetaNetX MNXR104491.
- acetyl-CoA + spermine -> coenzyme A + H+ + N(1)-acetylspermine in the cytoplasm. diamine transaminase, encoded by PAA1. MetaNetX MNXR97455.
- 4-guanidinobutanamide + H2O -> 4-guanidinobutanoic acid + ammonium in the cytoplasm. amidase (EC 6.3.5.7), encoded by AMD2 or HER2. KEGG R03180; MetaNetX MNXR95812.
- 4-aminobutanal + H2O + NAD -> gamma-aminobutyrate + 2 H+ + NADH in the mitochondrion. Aminobutyraldehyde dehydrogenase (EC 1.2.1.5), encoded by ALD4. KEGG R02549; MetaNetX MNXR95191.
- 1-pyrroline-3-hydroxy-5-carboxylic acid + 2 H2O + NAD <-> erythro-4-hydroxy-L-glutamic acid + H+ + NADH in the mitochondrion. L-1-pyrroline-3-hydroxy-5-carboxylate dehydrogenase (EC 1.2.1.88), encoded by PUT2. KEGG R04444; MetaNetX MNXR102616.
- H2O + L-4-hydroxyglutamic semialdehyde + NAD <-> erythro-4-hydroxy-L-glutamic acid + 2 H+ + NADH in the mitochondrion. L-4-hydroxyglutamate semialdehyde dehydrogenase (EC 1.2.1.88), encoded by PUT2. KEGG R05051; MetaNetX MNXR95015.
- 2-oxoglutarate + erythro-4-hydroxy-L-glutamic acid -> 4-hydroxy-2-oxoglutarate + L-glutamate in the mitochondrion. L-erythro-4-hydroxyglutamate:2-oxoglutarate aminotransferase (EC 2.6.1.1), encoded by AAT1. KEGG R03266; MetaNetX MNXR97908.
- 2-oxoglutarate + erythro-4-hydroxy-L-glutamic acid -> 4-hydroxy-2-oxoglutarate + L-glutamate in the cytoplasm. L-erythro-4-hydroxyglutamate:2-oxoglutarate aminotransferase (EC 2.6.1.1), encoded by AAT2. KEGG R03266; MetaNetX MNXR97908.
- ATP + L-glutamate -> ADP + L-gamma-glutamyl phosphate in the cytoplasm. glutamate 5-kinase (EC 2.7.2.11), encoded by PRO1. KEGG R00239; MetaNetX MNXR100277.
- H+ + L-gamma-glutamyl phosphate + NADPH -> L-glutamic 5-semialdehyde + NADP(+) + phosphate in the cytoplasm. glutamate-5-semialdehyde dehydrogenase (EC 1.2.1.41), encoded by PRO2. KEGG R03313; MetaNetX MNXR99896.
- L-glutamic 5-semialdehyde <-> 1-pyrroline-5-carboxylate + H+ + H2O in the cytoplasm. L-glutamate 5-semialdehyde dehydratase, no gene assigned. KEGG R03314; MetaNetX MNXR99897.
- 1-pyrroline-5-carboxylate + 2 H+ + NADPH -> L-proline + NADP(+) in the cytoplasm. pyrroline-5-carboxylate reductase (EC 1.5.1.2), encoded by PRO3. KEGG R01251; MetaNetX MNXR102302.
- 2-oxoglutarate + erythro-4-hydroxy-L-glutamic acid -> 4-hydroxy-2-oxoglutarate + L-glutamate in the peroxisome. L-erythro-4-hydroxyglutamate:2-oxoglutarate aminotransferase (EC 2.6.1.1), encoded by AAT2. KEGG R03266; MetaNetX MNXR97908.
- H+ + ornithine -> carbon dioxide + putrescine in the cytoplasm. ornithine decarboxylase (EC 4.1.1.17), encoded by SPE1. KEGG R00670; MetaNetX MNXR102209.
- 2-oxoglutarate + ornithine -> L-glutamate + L-glutamic 5-semialdehyde in the cytoplasm. ornithine transaminase (EC 2.6.1.13), encoded by CAR2. KEGG R00667; MetaNetX MNXR102220.
- 1-pyrroline-3-hydroxy-5-carboxylic acid + H+ + H2O -> L-4-hydroxyglutamic semialdehyde in the mitochondrion. L-1-pyrroline-3-hydroxy-5-carboxylate spontaneous conversion to L-4-hydroxyglutamate semialdehyde, no gene assigned.
- H2O + NAD + N4-Acetylaminobutanal <-> 2 H+ + NADH + 4-Acetamidobutanoate in the cytoplasm. N4-Acetylaminobutanal:NAD+ oxidoreductase (EC 1.2.1.3), encoded by HFD1. KEGG R05050; MetaNetX MNXR101805. added after new annotation (PR #142)
- N-phosphocreatine -> phosphate + creatinine in the cytoplasm. R07420, no gene assigned. KEGG R07420; MetaNetX MNXR111061. added after the Biolog update (PR #149); seed:rxn05129;N-phosphocreatine_P Source
- ADP + H+ + N(omega)-phospho-L-arginine <-> ATP + L-arginine in the cytoplasm. ATP:L-arginine Nomega-phosphotransferase (EC 2.7.3.3), no gene assigned. KEGG R00554; MetaNetX MNXR95943. added after the Biolog update (PR #149); rhea:22940;N(omega)-phospho-L-arginine_P Source

Genes: SPE2, AMD2, HER2, ALD4, DYS1, PRO1, PRO2, PUT2, AAT2, AAT1, SPE1, CAR2, FMS1, PRO3, SPE3, SPE4, PAA1, HFD1